Nicotinate and nicotinamide metabolism in Streptomyces coelicolor A3(2)
Subsystem of Streptomyces coelicolor A3(2) (ModelSEED/ProjectNotebooks), a genome-scale metabolic model of Streptomyces coelicolor A3(2). It holds 15 reactions and 16 genes.
The model file names no subsystems; reactions are grouped by the subsystem or pathway that their identifiers have in BiGG, VMH, KEGG or MetaCyc, so a group may be only a fragment of its pathway.

1. L-aspartate oxidase (rxn00338), EC 1.4.3.16
   O2 + L-Aspartate → H+ + Iminoaspartate + H2O2  (cytosol)
   Genes: peg_3342

2. quinolinate synthase (rxn02988), EC 2.5.1.72
   Glycerone-phosphate + Iminoaspartate → 2 H2O + Quinolinate + H+ + Phosphate  (cytosol)
   Genes: peg_2128

3. Nicotinate-nucleotide:pyrophosphate phosphoribosyltransferase (rxn02402), EC 2.4.2.19
   Quinolinate + 2 H+ + PRPP → CO2 + PPi + Nicotinate ribonucleotide  (cytosol)
   Genes: peg_3341

4. Nicotinate D-ribonucleotide:pyrophosphate phosphoribosyltransferase (rxn01265), EC 2.4.2.11
   PPi + Nicotinate ribonucleotide ⇌ H+ + PRPP + Niacin  (cytosol)
   Genes: peg_151 or peg_2879

5. Nicotinate D-ribonucleoside:orthophosphate ribosyltransferase (rxn01647), EC 2.4.2.1
   Nicotinate D-ribonucleoside + Phosphate ⇌ Ribose 1-phosphate + Niacin  (cytosol)
   Genes: peg_4872

6. N-Ribosylnicotinamide:orthophosphate ribosyltransferase (rxn01646), EC 2.4.2.1
   Phosphate + N-Ribosylnicotinamide ⇌ Ribose 1-phosphate + Nicotinamide  (cytosol)
   Genes: peg_4872

7. Nicotinamide amidohydrolase (rxn00938), EC 3.5.1.19, 3.5.1.4
   H2O + Nicotinamide → NH3 + Niacin  (cytosol)
   Genes: peg_2880 or peg_4419

8. ATP:nicotinamide-nucleotide adenylyltransferase (rxn02155), EC 2.7.7.1, 2.7.7.18
   Nicotinate ribonucleotide + ATP ⇌ PPi + Deamido-NAD  (cytosol)
   Genes: peg_2544

9. Deamino-NAD+:ammonia ligase (AMP-forming) (rxn00138), EC 6.3.1.5, 6.3.5.1
   NH3 + Deamido-NAD + ATP → PPi + AMP + NAD  (cytosol)
   Genes: peg_2203 or peg_479

10. Deamido-NAD+:L-glutamine amido-ligase (AMP-forming) (rxn00190), EC 6.3.5.1
   L-Glutamine + H2O + Deamido-NAD + ATP → PPi + AMP + NAD + L-Glutamate  (cytosol)
   Genes: peg_2203

11. Nicotinate D-ribonucleotide phosphohydrolase (rxn02400), EC 3.1.3.5
   H2O + Nicotinate ribonucleotide → H+ + Nicotinate D-ribonucleoside + Phosphate  (cytosol)
   Genes: peg_4108

12. Nicotinamide ribonucleotide phosphohydrolase (rxn01670), EC 3.1.3.5
   H2O + Nicotinamide ribonucleotide → H+ + Phosphate + N-Ribosylnicotinamide  (cytosol)
   Genes: peg_4108

13. ATP:nicotinamide-nucleotide adenylyltransferase (rxn00105), EC 2.7.7.1, 2.7.7.18
   Nicotinamide ribonucleotide + ATP ⇌ PPi + NAD  (cytosol)
   Genes: peg_2544

14. ATP:NAD+ 2'-phosphotransferase (rxn00077), EC 2.7.1.23
   NAD + ATP ⇌ NADP + ADP  (cytosol)
   Genes: peg_384 or peg_1748

15. NADPH:NAD+ oxidoreductase (B-specific) (rxn00083), EC 1.6.1.1, 1.6.1.2, 1.6.1.3
   NAD + NADPH ⇌ NADH + NADP  (cytosol)
   Genes: peg_7553 and peg_7554